Path2Models BMID000000140294: D-Arginine and D-ornithine metabolism
Organism: Rhodomicrobium vannielii (strain ATCC 17100 / ATH 3.1.1 / DSM 162 / LMG 4299)
3 reactions and 1 gene.
The model assigns no subsystems; reactions are grouped by the KEGG pathway of their KEGG reaction, so a group may be only a fragment of its pathway. Arrows are two-way because the pipeline did not curate directions.

- D-argininium(1+) + a 2-oxocarboxylate ⇌ 5-guanidino-2-oxopentanoate + a D-amino acid in the intracellular. D-Arginine:2-oxoglutarate aminotransferase (EC 2.6.1.21), encoded by Rvan_1320.
- D-ornithinium(1+) + a 2-oxocarboxylate ⇌ 5-amino-2-oxopentanoic acid zwitterion + a D-amino acid in the intracellular. D-Ornithine:2-oxoglutarate aminotransferase (EC 2.6.1.21), encoded by Rvan_1320.
- NH4(+) + 5-amino-2-oxopentanoic acid zwitterion + hydrogen peroxide ⇌ D-ornithinium(1+) + H2O + dioxygen in the intracellular. D-Ornithine:oxygen oxidoreductase (deaminating) (EC 1.4.3.3), encoded by Rvan_1320.